tRNA Charging in Streptomyces coelicolor A3(2)
Subsystem of iMK1208_HW_corrected (Streptomyces_coelicolor-GEM), a genome-scale metabolic model of Streptomyces coelicolor A3(2). It holds 20 reactions and 25 genes.

1. Alanyl-tRNA synthetase (ALATRS), EC 6.1.1.7
   L-Alanine + ATP + tRNA(Ala) => AMP + Diphosphate + L-Alanyl-tRNA(Ala)  (cytoplasm)
   Genes: SCO1501

2. Arginyl-tRNA synthetase (ARGTRS), EC 6.1.1.19
   ATP + L-Arginine + tRNA(Arg) => AMP + Diphosphate + L-Arginyl-tRNA(Arg)  (cytoplasm)
   Genes: SCO3304 or SCO5352

3. Asparaginyl-tRNA synthetase (ASNTRS), EC 6.1.1.22
   L-Asparagine + ATP + tRNA(Asn) => AMP + Diphosphate + L-Asparaginyl-tRNA(Asn)  (cytoplasm)

4. Aspartyl-tRNA synthetase (ASPTRS), EC 6.1.1.12
   L-Aspartate + ATP + tRNA(Asp) => AMP + Diphosphate + L-Aspartyl-tRNA(Asp)  (cytoplasm)
   Genes: SCO3795

5. Cysteinyl-tRNA synthetase (CYSTRS), EC 6.1.1.16
   ATP + L-Cysteine + tRNA(Cys) => AMP + Diphosphate + L-Cysteinyl-tRNA(Cys)  (cytoplasm)
   Genes: SCO4235

6. Glutaminyl-tRNA synthetase (GLNTRS), EC 6.1.1.18
   ATP + L-Glutamine + tRNA(Gln) => AMP + Diphosphate + L-Glutaminyl-tRNA(Gln)  (cytoplasm)

7. Glycyl-tRNA synthetase (GLYTRS), EC 6.1.1.14
   ATP + Glycine + tRNA(Gly) => AMP + Diphosphate + Glycyl-tRNA(Gly)  (cytoplasm)
   Genes: SCO2504

8. Histidyl-tRNA synthetase (HISTRS), EC 6.1.1.21
   ATP + L-Histidine + tRNA(His) => AMP + Diphosphate + L-Histidyl-tRNA(His)  (cytoplasm)
   Genes: SCO1508

9. Isoleucyl-tRNA synthetase (ILETRS), EC 6.1.1.5
   ATP + L-Isoleucine + tRNA(Ile) => AMP + Diphosphate + L-Isoleucyl-tRNA(Ile)  (cytoplasm)
   Genes: SCO2076

10. Leucyl-tRNA synthetase (LEUTRS), EC 6.1.1.4
   ATP + L-Leucine + tRNA(Leu) => AMP + Diphosphate + L-Leucyl-tRNA(Leu)  (cytoplasm)
   Genes: SCO2571

11. Lysyl-tRNA synthetase (LYSTRS), EC 6.1.1.6
   ATP + L-Lysine + tRNA(Lys) => AMP + Diphosphate + L-Lysine-tRNA (Lys)  (cytoplasm)
   Genes: SCO3303 or SCO3397 or SCO6384

12. Methionyl-tRNA synthetase (METTRS), EC 6.1.1.10
   ATP + L-Methionine + tRNA(Met) => AMP + Diphosphate + L-Methionyl-tRNA (Met)  (cytoplasm)
   Genes: SCO3792 or SCO6436

13. Methionyl-tRNA formyltransferase (FMETTRS), EC 2.1.2.9
   10-Formyltetrahydrofolate + L-Methionyl-tRNA (Met) => H+ + 5,6,7,8-Tetrahydrofolate + N-Formylmethionyl-tRNA  (cytoplasm)
   Genes: SCO1473

14. Phenylalanyl-tRNA synthetase (PHETRS), EC 6.1.1.20
   ATP + L-Phenylalanine + tRNA(Phe) => AMP + Diphosphate + L-Phenylalanyl-tRNA(Phe)  (cytoplasm)
   Genes: SCO1594 and SCO1595

15. Prolyl-tRNA synthetase (PROTRS), EC 6.1.1.15
   ATP + L-Proline + tRNA(Pro) => AMP + Diphosphate + L-Prolyl-tRNA(Pro)  (cytoplasm)
   Genes: SCO5699

16. Seryl-tRNA synthetase (SERTRS), EC 6.1.1.11
   ATP + L-Serine + tRNA(Ser) => AMP + Diphosphate + L-Seryl-tRNA(Ser)  (cytoplasm)
   Genes: SCO3961

17. Threonyl-tRNA synthetase (THRTRS), EC 6.1.1.3
   ATP + L-Threonine + tRNA(Thr) => AMP + Diphosphate + L-Threonyl-tRNA(Thr)  (cytoplasm)
   Genes: SCO1531 or SCO3778

18. Tryptophanyl-tRNA synthetase (TRPTRS), EC 6.1.1.2
   ATP + L-Tryptophan + tRNA(Trp) => AMP + Diphosphate + L-Tryptophanyl-tRNA(Trp)  (cytoplasm)
   Genes: SCO3334 or SCO4839

19. tyrosyl-tRNA synthetase (TYRTRS), EC 6.1.1.1
   ATP + L-Tyrosine + tRNA(Tyr) => AMP + Diphosphate + L-Tyrosyl-tRNA(Tyr)  (cytoplasm)
   Genes: SCO1818

20. Valyl-tRNA synthetase (VALTRS), EC 6.1.1.9
   ATP + L-Valine + tRNA(Val) => AMP + Diphosphate + L-Valyl-tRNA(Val)  (cytoplasm)
   Genes: SCO2615

Genes: SCO1501, SCO3304, SCO5352, SCO3795, SCO4235, SCO1473, SCO2504, SCO1508, SCO2076, SCO2571, SCO3303, SCO3397, SCO6384, SCO3792, SCO6436, SCO1594, SCO1595, SCO5699, SCO3961, SCO1531, SCO3778, SCO3334, SCO4839, SCO1818, SCO2615